839.0 (lanl/friendlyNets): Arginine and proline metabolism
Organism: Xylanibacter ruminicola
15 reactions and 15 genes.
The model file names no subsystems; reactions are grouped by the subsystem or pathway that their identifiers have in BiGG, VMH, KEGG or MetaCyc, so a group may be only a fragment of its pathway.

- L-Glutamate + ATP → L-Glutamyl 5-phosphate + ADP in the cytosol. ATP:L-glutamate 5-phosphotransferase (EC 2.7.2.11), encoded by QVJ80022.1.
- NADPH + H+ + L-Glutamyl 5-phosphate → L-Glutamate5-semialdehyde + NADP + Phosphate in the cytosol. L-glutamate-5-semialdehyde:NADP+ 5-oxidoreductase (phosphorylating) (EC 1.2.1.41), encoded by QVJ80021.1.
- L-Glutamate5-semialdehyde → H2O + H+ + 1-Pyrroline-5-carboxylate in the cytosol. L-glutamate 5-semialdehyde dehydratase (spontaneous), no gene assigned.
- NADP + L-Proline ⇌ 1-Pyrroline-5-carboxylate + NADPH + 2 H+ in the cytosol. L-Proline:NADP+ 5-oxidoreductase (EC 1.5.1.2), encoded by QVJ80027.1.
- NAD + L-Proline ⇌ NADH + 2 H+ + 1-Pyrroline-5-carboxylate in the cytosol. L-Proline:NAD+ 5-oxidoreductase (EC 1.5.1.2), encoded by QVJ80027.1.
- Acetyl-CoA + L-Glutamate → N-Acetyl-L-glutamate + CoA + H+ in the cytosol. Acetyl-CoA:L-glutamate N-acetyltransferase (EC 2.3.1.1), encoded by QVJ81684.1 or QVJ81026.1 or QVJ79691.1 or QVJ82257.1.
- Carbamoylphosphate + N2-Succinyl-L-ornithine + H+ → N-Succinyl-L-citrulline + Phosphate in the cytosol. carbamoyl-phosphate:N2-succinyl-L-ornithine carbamoyltransferase (EC 2.1.3.11), encoded by QVJ80020.1.
- L-Arginine + H+ → Agmatine + CO2 in the cytosol. L-arginine carboxy-lyase (agmatine-forming) (EC 4.1.1.19), encoded by QVJ79641.1.
- H2O + Agmatine → NH3 + N-Carbamoylputrescine in the cytosol. Agmatine iminohydrolase (EC 3.5.3.12), encoded by QVJ80698.1.
- N-Carbamoylputrescine + H2O + 2 H+ → CO2 + NH3 + Putrescine in the cytosol. N-Carbamoylputrescine amidohydrolase (EC 3.5.1.53), encoded by QVJ80699.1.
- NADPH + H+ + Putrescine + L-Aspartate4-semialdehyde ⇌ H2O + NADP + (2S)-2-amino-5-[(3-aminopropyl)amino]pentanoate in the cytosol. carboxyspermidine:NADP+ oxidoreductase (EC 1.5.1.-, 1.5.1.43), encoded by QVJ81907.1.
- (2S)-2-amino-5-[(3-aminopropyl)amino]pentanoate + H+ → CO2 + Spermidine in the cytosol. carboxyspermidine carboxy-lyase (spermidine-forming) (EC 4.1.1.-, 4.1.1.96), encoded by QVJ81179.1.
- 4-Aminobutanal + H2O + NADP → GABA + NADPH + 2 H+ in the cytosol. 4-Aminobutyraldehyde:NAD+ oxidoreductase (EC 1.2.1.3), encoded by QVJ79698.1.
- H2O + NAD + 4-Aminobutanal → NADH + 2 H+ + GABA in the cytosol. 4-aminobutanal:NAD+ 1-oxidoreductase (EC 1.2.1.-, 1.2.1.19, 1.2.1.3), encoded by QVJ79698.1.
- n-acetylglutamyl-phosphate + NADPH + H+ → 2-Acetamido-5-oxopentanoate + NADP + Phosphate in the cytosol. N-acetyl-L-glutamate-5-semialdehyde:NADP+ 5-oxidoreductase (phosphrylating) (EC 1.2.1.38), encoded by QVJ80029.1.